Cardiolipin Biosynthesis CL(12:0/i-15:0/i-21:0/22:0) (SMP0194139)

Organism: Homo sapiens
Category: Metabolite Pathway / Metabolic

Summary
Cardiolipin (CL) is an important component of the inner mitochondrial membrane where it constitutes about 20% of the total lipid composition. It is essential for the optimal function of numerous enzymes that are involved in mitochondrial energy metabolism (Wikipedia). Cardiolipin biosynthesis occurs mainly in the mitochondria, but there also exists an alternative synthesis route for CDP-diacylglycerol that takes place in the endoplasmic reticulum. This second route may supplement this pathway. All membrane-localized enzymes are coloured dark green in the image. First, dihydroxyacetone phosphate (or glycerone phosphate) from glycolysis is used by the cytosolic enzyme glycerol-3-phosphate dehydrogenase [NAD(+)] to synthesize sn-glycerol 3-phosphate. Second, the mitochondrial outer membrane enzyme glycerol-3-phosphate acyltransferase esterifies an acyl-group to the sn-1 position of sn-glycerol 3-phosphate to form 1-acyl-sn-glycerol 3-phosphate (lysophosphatidic acid or LPA). Third, the enzyme 1-acyl-sn-glycerol-3-phosphate acyltransferase converts LPA into phosphatidic acid (PA or 1,2-diacyl-sn-glycerol 3-phosphate) by esterifying an acyl-group to the sn-2 position of the glycerol backbone. PA is then transferred to the inner mitochondrial membrane to continue cardiolipin synthesis. Fourth, magnesium-dependent phosphatidate cytidylyltransferase catalyzes the conversion of PA into CDP-diacylglycerol. Fifth, CDP-diacylglycerol--glycerol-3-phosphate 3-phosphatidyltransferase synthesizes phosphatidylglycerophosphate (PGP). Sixth, phosphatidylglycerophosphatase and protein-tyrosine phosphatase dephosphorylates PGP to form phosphatidylglycerol (PG). Last, cardiolipin synthase catalyzes the synthesis of cardiolipin by transferring a phosphatidyl group from a second CDP-diacylglycerol to PG. It requires a divalent metal cation cofactor.

References
PMID 16678169, PMID 21173190, PMID 22409430, PMID 18238778, PMID 24549054, PMID 7772607, PMID 14702039, PMID 17974005